Shewanella_baltica_S15_bc12_testmultiplegenomes (TheMEMOLab/SalmonMicrobialGenomeAtlas_SMGA): Reactions with no subsystem (part 2 of 3)
Organism: Shewanella baltica
302 reactions and 255 genes.

- H+ + Succinate + L-Cystathionine <-> L-Cysteine + O-Succinyl-L-homoserine in the cytosol. R02508 (EC 2.5.1.48), encoded by Shewanella_baltica_S15_bc12__testmultiplegenomes.RAST.CDS.4081.
- H2O + glycys <-> Glycine + L-Cysteine in the cytosol. Gly Cys aminopeptidase (EC 3.4.11.2), encoded by Shewanella_baltica_S15_bc12__testmultiplegenomes.RAST.CDS.1471 or Shewanella_baltica_S15_bc12__testmultiplegenomes.RAST.CDS.2012 or (Shewanella_baltica_S15_bc12__testmultiplegenomes.RAST.CDS.906 or Shewanella_baltica_S15_bc12__testmultiplegenomes.RAST.CDS.2545) or (Shewanella_baltica_S15_bc12__testmultiplegenomes.RAST.CDS.869 or Shewanella_baltica_S15_bc12__testmultiplegenomes.RAST.CDS.1269) or Shewanella_baltica_S15_bc12__testmultiplegenomes.RAST.CDS.2012 or Shewanella_baltica_S15_bc12__testmultiplegenomes.RAST.CDS.3673.
- H2O + L glycinylglutamate <-> L-Glutamate + Glycine in the cytosol. methionyl aminopeptidase, encoded by Shewanella_baltica_S15_bc12__testmultiplegenomes.RAST.CDS.1471 or Shewanella_baltica_S15_bc12__testmultiplegenomes.RAST.CDS.2012 or (Shewanella_baltica_S15_bc12__testmultiplegenomes.RAST.CDS.906 or Shewanella_baltica_S15_bc12__testmultiplegenomes.RAST.CDS.2545) or (Shewanella_baltica_S15_bc12__testmultiplegenomes.RAST.CDS.869 or Shewanella_baltica_S15_bc12__testmultiplegenomes.RAST.CDS.1269) or Shewanella_baltica_S15_bc12__testmultiplegenomes.RAST.CDS.2012 or Shewanella_baltica_S15_bc12__testmultiplegenomes.RAST.CDS.3673.
- ATP + L-Glutamate + 10-Formyltetrahydrofolate -> H+ + ADP + Phosphate + 10-Formyltetrahydrofolyl L-glutamate in the cytosol. 10 Formyltetrahydrofolate L glutamate ligase ADP forming (EC 6.3.2.12, 6.3.2.17), encoded by Shewanella_baltica_S15_bc12__testmultiplegenomes.RAST.CDS.2849 and Shewanella_baltica_S15_bc12__testmultiplegenomes.RAST.CDS.2849.
- H+ + L-Glutamate + L-3-Cyanoalanine -> H2O + CO2 + Gamma-Glutamyl-3-aminopropiononitrile in the cytosol. gamma glutamyltranspeptidase family protein (EC 2.3.2.2), encoded by Shewanella_baltica_S15_bc12__testmultiplegenomes.RAST.CDS.676 or Shewanella_baltica_S15_bc12__testmultiplegenomes.RAST.CDS.2739.
- H2O + alaglu <-> L-Glutamate + L-Alanine in the cytosol. methionyl aminopeptidase, encoded by Shewanella_baltica_S15_bc12__testmultiplegenomes.RAST.CDS.1471 or Shewanella_baltica_S15_bc12__testmultiplegenomes.RAST.CDS.2012 or (Shewanella_baltica_S15_bc12__testmultiplegenomes.RAST.CDS.2545 or Shewanella_baltica_S15_bc12__testmultiplegenomes.RAST.CDS.906) or (Shewanella_baltica_S15_bc12__testmultiplegenomes.RAST.CDS.1269 or Shewanella_baltica_S15_bc12__testmultiplegenomes.RAST.CDS.869) or Shewanella_baltica_S15_bc12__testmultiplegenomes.RAST.CDS.2012 or Shewanella_baltica_S15_bc12__testmultiplegenomes.RAST.CDS.3673.
- H2O + alaasp <-> L-Alanine + L-Aspartate in the cytosol. RXN0 6975c (EC 3.4.13.18), encoded by Shewanella_baltica_S15_bc12__testmultiplegenomes.RAST.CDS.1471 or Shewanella_baltica_S15_bc12__testmultiplegenomes.RAST.CDS.2012 or (Shewanella_baltica_S15_bc12__testmultiplegenomes.RAST.CDS.906 or Shewanella_baltica_S15_bc12__testmultiplegenomes.RAST.CDS.2545) or (Shewanella_baltica_S15_bc12__testmultiplegenomes.RAST.CDS.1269 or Shewanella_baltica_S15_bc12__testmultiplegenomes.RAST.CDS.869) or Shewanella_baltica_S15_bc12__testmultiplegenomes.RAST.CDS.2012 or Shewanella_baltica_S15_bc12__testmultiplegenomes.RAST.CDS.3673.
- H2O + H+ + metala <-> L-Methionine + L-Alanine in the cytosol. methionyl aminopeptidase, encoded by Shewanella_baltica_S15_bc12__testmultiplegenomes.RAST.CDS.1471 or Shewanella_baltica_S15_bc12__testmultiplegenomes.RAST.CDS.2012 or (Shewanella_baltica_S15_bc12__testmultiplegenomes.RAST.CDS.906 or Shewanella_baltica_S15_bc12__testmultiplegenomes.RAST.CDS.2545) or (Shewanella_baltica_S15_bc12__testmultiplegenomes.RAST.CDS.869 or Shewanella_baltica_S15_bc12__testmultiplegenomes.RAST.CDS.1269) or Shewanella_baltica_S15_bc12__testmultiplegenomes.RAST.CDS.2012 or Shewanella_baltica_S15_bc12__testmultiplegenomes.RAST.CDS.3673.
- H2O + alagln <-> L-Glutamine + L-Alanine in the cytosol. RXN0 6976c (EC 3.4.13.18), encoded by Shewanella_baltica_S15_bc12__testmultiplegenomes.RAST.CDS.1471 or Shewanella_baltica_S15_bc12__testmultiplegenomes.RAST.CDS.2012 or (Shewanella_baltica_S15_bc12__testmultiplegenomes.RAST.CDS.906 or Shewanella_baltica_S15_bc12__testmultiplegenomes.RAST.CDS.2545) or (Shewanella_baltica_S15_bc12__testmultiplegenomes.RAST.CDS.869 or Shewanella_baltica_S15_bc12__testmultiplegenomes.RAST.CDS.1269) or Shewanella_baltica_S15_bc12__testmultiplegenomes.RAST.CDS.2012 or Shewanella_baltica_S15_bc12__testmultiplegenomes.RAST.CDS.3673.
- H2O + L-alanylglycine <-> L-Alanine + Glycine in the cytosol. RXN0 6977c (EC 3.4.13.18), encoded by Shewanella_baltica_S15_bc12__testmultiplegenomes.RAST.CDS.1471 or Shewanella_baltica_S15_bc12__testmultiplegenomes.RAST.CDS.2012 or (Shewanella_baltica_S15_bc12__testmultiplegenomes.RAST.CDS.906 or Shewanella_baltica_S15_bc12__testmultiplegenomes.RAST.CDS.2545) or (Shewanella_baltica_S15_bc12__testmultiplegenomes.RAST.CDS.869 or Shewanella_baltica_S15_bc12__testmultiplegenomes.RAST.CDS.1269) or Shewanella_baltica_S15_bc12__testmultiplegenomes.RAST.CDS.2012 or Shewanella_baltica_S15_bc12__testmultiplegenomes.RAST.CDS.3673.
- H2O + L alaninylhistidine <-> L-Alanine + L-Histidine in the cytosol. RXN0 6978c (EC 3.4.13.18), encoded by Shewanella_baltica_S15_bc12__testmultiplegenomes.RAST.CDS.1471 or Shewanella_baltica_S15_bc12__testmultiplegenomes.RAST.CDS.2012 or (Shewanella_baltica_S15_bc12__testmultiplegenomes.RAST.CDS.906 or Shewanella_baltica_S15_bc12__testmultiplegenomes.RAST.CDS.2545) or (Shewanella_baltica_S15_bc12__testmultiplegenomes.RAST.CDS.869 or Shewanella_baltica_S15_bc12__testmultiplegenomes.RAST.CDS.1269) or Shewanella_baltica_S15_bc12__testmultiplegenomes.RAST.CDS.2012 or Shewanella_baltica_S15_bc12__testmultiplegenomes.RAST.CDS.3673.
- H2O + L alaninylthreonine <-> L-Alanine + L-Threonine in the cytosol. methionyl aminopeptidase, encoded by Shewanella_baltica_S15_bc12__testmultiplegenomes.RAST.CDS.1471 or Shewanella_baltica_S15_bc12__testmultiplegenomes.RAST.CDS.2012 or (Shewanella_baltica_S15_bc12__testmultiplegenomes.RAST.CDS.906 or Shewanella_baltica_S15_bc12__testmultiplegenomes.RAST.CDS.2545) or (Shewanella_baltica_S15_bc12__testmultiplegenomes.RAST.CDS.869 or Shewanella_baltica_S15_bc12__testmultiplegenomes.RAST.CDS.1269) or Shewanella_baltica_S15_bc12__testmultiplegenomes.RAST.CDS.2012 or Shewanella_baltica_S15_bc12__testmultiplegenomes.RAST.CDS.3673.
- H2O + L Glycinylmethionine <-> L-Methionine + Glycine in the cytosol. RXN0 6974c (EC 3.4.13.18), encoded by Shewanella_baltica_S15_bc12__testmultiplegenomes.RAST.CDS.1471 or Shewanella_baltica_S15_bc12__testmultiplegenomes.RAST.CDS.2012 or (Shewanella_baltica_S15_bc12__testmultiplegenomes.RAST.CDS.906 or Shewanella_baltica_S15_bc12__testmultiplegenomes.RAST.CDS.2545) or (Shewanella_baltica_S15_bc12__testmultiplegenomes.RAST.CDS.1269 or Shewanella_baltica_S15_bc12__testmultiplegenomes.RAST.CDS.869) or Shewanella_baltica_S15_bc12__testmultiplegenomes.RAST.CDS.2012 or Shewanella_baltica_S15_bc12__testmultiplegenomes.RAST.CDS.3673.
- H2O + glyasp <-> L-Aspartate + Glycine in the cytosol. RXN0 6987c (EC 3.4.13.18), encoded by Shewanella_baltica_S15_bc12__testmultiplegenomes.RAST.CDS.1471 or Shewanella_baltica_S15_bc12__testmultiplegenomes.RAST.CDS.2012 or (Shewanella_baltica_S15_bc12__testmultiplegenomes.RAST.CDS.906 or Shewanella_baltica_S15_bc12__testmultiplegenomes.RAST.CDS.2545) or (Shewanella_baltica_S15_bc12__testmultiplegenomes.RAST.CDS.869 or Shewanella_baltica_S15_bc12__testmultiplegenomes.RAST.CDS.1269) or Shewanella_baltica_S15_bc12__testmultiplegenomes.RAST.CDS.2012 or Shewanella_baltica_S15_bc12__testmultiplegenomes.RAST.CDS.3673.
- H2O + glyasn <-> Glycine + L-Asparagine in the cytosol. methionyl aminopeptidase, encoded by Shewanella_baltica_S15_bc12__testmultiplegenomes.RAST.CDS.1471 or Shewanella_baltica_S15_bc12__testmultiplegenomes.RAST.CDS.2012 or (Shewanella_baltica_S15_bc12__testmultiplegenomes.RAST.CDS.906 or Shewanella_baltica_S15_bc12__testmultiplegenomes.RAST.CDS.2545) or (Shewanella_baltica_S15_bc12__testmultiplegenomes.RAST.CDS.1269 or Shewanella_baltica_S15_bc12__testmultiplegenomes.RAST.CDS.869) or Shewanella_baltica_S15_bc12__testmultiplegenomes.RAST.CDS.2012 or Shewanella_baltica_S15_bc12__testmultiplegenomes.RAST.CDS.3673.
- H2O + L glycinylglutamine <-> L-Glutamine + Glycine in the cytosol. RXN0 6983c (EC 3.4.13.18), encoded by Shewanella_baltica_S15_bc12__testmultiplegenomes.RAST.CDS.1471 or Shewanella_baltica_S15_bc12__testmultiplegenomes.RAST.CDS.2012 or (Shewanella_baltica_S15_bc12__testmultiplegenomes.RAST.CDS.2545 or Shewanella_baltica_S15_bc12__testmultiplegenomes.RAST.CDS.906) or (Shewanella_baltica_S15_bc12__testmultiplegenomes.RAST.CDS.869 or Shewanella_baltica_S15_bc12__testmultiplegenomes.RAST.CDS.1269) or Shewanella_baltica_S15_bc12__testmultiplegenomes.RAST.CDS.2012 or Shewanella_baltica_S15_bc12__testmultiplegenomes.RAST.CDS.3673.
- H2O + Glycylleucine <-> Glycine + L-Leucine in the cytosol. Gly Leu aminopeptidase (EC 3.4.11.2), encoded by Shewanella_baltica_S15_bc12__testmultiplegenomes.RAST.CDS.1471 or Shewanella_baltica_S15_bc12__testmultiplegenomes.RAST.CDS.2012 or (Shewanella_baltica_S15_bc12__testmultiplegenomes.RAST.CDS.906 or Shewanella_baltica_S15_bc12__testmultiplegenomes.RAST.CDS.2545) or (Shewanella_baltica_S15_bc12__testmultiplegenomes.RAST.CDS.1269 or Shewanella_baltica_S15_bc12__testmultiplegenomes.RAST.CDS.869) or Shewanella_baltica_S15_bc12__testmultiplegenomes.RAST.CDS.2012 or Shewanella_baltica_S15_bc12__testmultiplegenomes.RAST.CDS.3673.
- H2O + Glycylphenylalanine <-> Glycine + L-Phenylalanine in the cytosol. Gly Phe aminopeptidase (EC 3.4.11.2), encoded by Shewanella_baltica_S15_bc12__testmultiplegenomes.RAST.CDS.1471 or Shewanella_baltica_S15_bc12__testmultiplegenomes.RAST.CDS.2012 or (Shewanella_baltica_S15_bc12__testmultiplegenomes.RAST.CDS.2545 or Shewanella_baltica_S15_bc12__testmultiplegenomes.RAST.CDS.906) or (Shewanella_baltica_S15_bc12__testmultiplegenomes.RAST.CDS.1269 or Shewanella_baltica_S15_bc12__testmultiplegenomes.RAST.CDS.869) or Shewanella_baltica_S15_bc12__testmultiplegenomes.RAST.CDS.2012 or Shewanella_baltica_S15_bc12__testmultiplegenomes.RAST.CDS.3673.
- H2O + glytyr <-> Glycine + L-Tyrosine in the cytosol. Gly Try aminopeptidase (EC 3.4.11.2), encoded by Shewanella_baltica_S15_bc12__testmultiplegenomes.RAST.CDS.1471 or Shewanella_baltica_S15_bc12__testmultiplegenomes.RAST.CDS.2012 or (Shewanella_baltica_S15_bc12__testmultiplegenomes.RAST.CDS.906 or Shewanella_baltica_S15_bc12__testmultiplegenomes.RAST.CDS.2545) or (Shewanella_baltica_S15_bc12__testmultiplegenomes.RAST.CDS.869 or Shewanella_baltica_S15_bc12__testmultiplegenomes.RAST.CDS.1269) or Shewanella_baltica_S15_bc12__testmultiplegenomes.RAST.CDS.2012 or Shewanella_baltica_S15_bc12__testmultiplegenomes.RAST.CDS.3673.
- O2 + L-Phenylalanine + Tetrahydrobiopterin -> L-Tyrosine + Tetrahydrobiopterin-4a-carbinolamine in the cytosol. L phenylalanine tetrahydrobiopterin oxygen oxidoreductase4 hydroxylating (EC 1.14.16.1), encoded by Shewanella_baltica_S15_bc12__testmultiplegenomes.RAST.CDS.1508.
- Tetrahydrobiopterin-4a-carbinolamine <-> H2O + 6,7-Dihydrobiopterin in the cytosol. 4a hydroxytetrahydrobiopterin hydro lyase (EC 4.2.1.96), encoded by Shewanella_baltica_S15_bc12__testmultiplegenomes.RAST.CDS.1509.
- H2O + L-Methionine + Oxidized thioredoxin <-> Reduced thioredoxin + L-methionine-R-sulfoxide in the cytosol. L methionine thioredoxin disulfide S oxidoreductase L methionine R S oxide forming (EC 1.8.4.14), encoded by Shewanella_baltica_S15_bc12__testmultiplegenomes.RAST.CDS.2549.
- Adenosine 5'-phosphosulfate + Reduced thioredoxin -> H+ + AMP + Sulfite + Oxidized thioredoxin in the cytosol. AMP sulfite thioredoxin disulfide oxidoreductaseadenosine 5 phosphosulfate forming (EC 1.8.4.10), encoded by Shewanella_baltica_S15_bc12__testmultiplegenomes.RAST.CDS.3598.
- H2O + Oxidized thioredoxin + peptmet_L <-> Reduced thioredoxin + peptmetox_L in the cytosol. peptide methionine thioredoxin disulfide S oxidoreductase (EC 1.8.4.12), encoded by Shewanella_baltica_S15_bc12__testmultiplegenomes.RAST.CDS.1964.
- O-Acetyl-L-serine + Thiosulfate + Reduced thioredoxin -> H+ + Acetate + Sulfite + L-Cysteine + Oxidized thioredoxin in the cytosol. O3 acetyl L serine thiosulfate 2 amino 2 carboxyethyltransferase reducing L cysteine forming (EC 2.5.1.47, 2.5.1.49), encoded by Shewanella_baltica_S15_bc12__testmultiplegenomes.RAST.CDS.2768.
- Hydrogen peroxide + Reduced thioredoxin -> 2 H2O + Oxidized thioredoxin in the cytosol. hydrogen peroxide reductase thioredoxin (EC 1.11.1.-), encoded by Shewanella_baltica_S15_bc12__testmultiplegenomes.RAST.CDS.2666.
- Fumarate + 2-Demethylmenaquinol 8 <-> Succinate + 2-Demethylmenaquinone 8 in the cytosol. fumarate reductase (EC 1.3.99.1), encoded by Shewanella_baltica_S15_bc12__testmultiplegenomes.RAST.CDS.2624 and Shewanella_baltica_S15_bc12__testmultiplegenomes.RAST.CDS.2625.
- H+ + Nicotinamide adenine dinucleotide - reduced + 2-Demethylmenaquinone 8 -> Nicotinamide adenine dinucleotide + 2-Demethylmenaquinol 8 in the cytosol. quinone reductase (EC 1.6.5.2, 1.6.5.3), encoded by Shewanella_baltica_S15_bc12__testmultiplegenomes.RAST.CDS.3374.
- 3 Fumarate + Protoporphyrinogen IX <-> Protoporphyrin + 3 Succinate in the cytosol. protoporphyrinogen oxidase anaerobic (EC 1.3.3.4), encoded by Shewanella_baltica_S15_bc12__testmultiplegenomes.RAST.CDS.3577 or Shewanella_baltica_S15_bc12__testmultiplegenomes.RAST.CDS.23 or Shewanella_baltica_S15_bc12__testmultiplegenomes.RAST.CDS.25.
- H2O + Glycerophosphoserine <-> H+ + L-Serine + Glycerol 3-phosphate in the cytosol. Glycerophosphodiester phosphodiesterase Glycerophosphoserine (EC 3.1.4.46), encoded by Shewanella_baltica_S15_bc12__testmultiplegenomes.RAST.CDS.714 or Shewanella_baltica_S15_bc12__testmultiplegenomes.RAST.CDS.572 or Shewanella_baltica_S15_bc12__testmultiplegenomes.RAST.CDS.95.
- H2O + 1-tetradecanoyl-sn-glycerol 3-phosphate <-> H+ + Glycerol 3-phosphate + Tetradecanoate (n-C14:0) in the cytosol. Lysophospholipase L1 2 acylglycerophosphotidate n C14 0 periplasm (EC 3.1.1.5), encoded by Shewanella_baltica_S15_bc12__testmultiplegenomes.RAST.CDS.4694.
- H2O + 2-tetradecanoyl-sn-glycerol 3-phosphate <-> 2 H+ + Glycerol 3-phosphate + Tetradecanoate (n-C14:0) in the cytosol. Lysophospholipase L2 2 acylglycerophosphotidate n C14 0 (EC 3.1.1.5), encoded by Shewanella_baltica_S15_bc12__testmultiplegenomes.RAST.CDS.4694.
- H2O + 2-hexadecanoyl-sn-glycerol 3-phosphate <-> 2 H+ + Glycerol 3-phosphate + Hexadecanoate (n-C16:0) in the cytosol. Lysophospholipase L2 2 acylglycerophosphotidate n C16 0 (EC 3.1.1.5), encoded by Shewanella_baltica_S15_bc12__testmultiplegenomes.RAST.CDS.4694.
- H2O + 2-hexadec-9-enoyl-sn-glycerol 3-phosphate <-> 2 H+ + Glycerol 3-phosphate + Hexadecenoate (n-C16:1) in the cytosol. Lysophospholipase L2 2 acylglycerophosphotidate n C16 1 (EC 3.1.1.5), encoded by Shewanella_baltica_S15_bc12__testmultiplegenomes.RAST.CDS.4694.
- H2O + 2-octadecanoyl-sn-glycerol 3-phosphate <-> 2 H+ + Glycerol 3-phosphate + Octadecanoate (n-C18:0) in the cytosol. Lysophospholipase L2 2 acylglycerophosphotidate n C18 0 (EC 3.1.1.5), encoded by Shewanella_baltica_S15_bc12__testmultiplegenomes.RAST.CDS.4694.
- H2O + 2-octadec-11-enoyl-sn-glycerol 3-phosphate <-> 2 H+ + Glycerol 3-phosphate + Octadecenoate (n-C18:1) in the cytosol. Lysophospholipase L2 2 acylglycerophosphotidate n C18 1 (EC 3.1.1.5), encoded by Shewanella_baltica_S15_bc12__testmultiplegenomes.RAST.CDS.4694.
- Glycerol 3-phosphate + CDP-1,2-didodecanoylglycerol <-> CMP + Phosphatidylglycerophosphate (didodecanoyl, n-C12:0) in the cytosol. Phosphatidylglycerol synthase n C12 0 (EC 2.7.8.5), encoded by Shewanella_baltica_S15_bc12__testmultiplegenomes.RAST.CDS.2675.
- H2O + Phosphatidylglycerophosphate (didodecanoyl, n-C12:0) -> H+ + Phosphate + Phosphatidylglycerol (didodecanoyl, n-C12:0) in the cytosol. phosphatidylglycerol phosphate phosphatase periplasm n C14 0 (EC 3.1.3.27), encoded by Shewanella_baltica_S15_bc12__testmultiplegenomes.RAST.CDS.1164 or Shewanella_baltica_S15_bc12__testmultiplegenomes.RAST.CDS.359.
- Glycerol 3-phosphate + CDP-1,2-ditetradecanoylglycerol <-> CMP + Phosphatidylglycerophosphate (ditetradecanoyl, n-C14:0) in the cytosol. Phosphatidylglycerol synthase n C14 0 (EC 2.7.8.5), encoded by Shewanella_baltica_S15_bc12__testmultiplegenomes.RAST.CDS.2675.
- H2O + Phosphatidylglycerophosphate (ditetradecanoyl, n-C14:0) -> H+ + Phosphate + Phosphatidylglycerol (ditetradecanoyl, n-C14:0) in the cytosol. phosphatidylglycerol phosphate phosphatase periplasm n C14 0 (EC 3.1.3.27), encoded by Shewanella_baltica_S15_bc12__testmultiplegenomes.RAST.CDS.1164 or Shewanella_baltica_S15_bc12__testmultiplegenomes.RAST.CDS.359.
- Glycerol 3-phosphate + CDP-1,2-ditetradec-7-enoylglycerol <-> CMP + Phosphatidylglycerophosphate (ditetradec-7-enoyl, n-C14:1) in the cytosol. Phosphatidylglycerol synthase n C14 1 (EC 2.7.8.5), encoded by Shewanella_baltica_S15_bc12__testmultiplegenomes.RAST.CDS.2675.
- H2O + Phosphatidylglycerophosphate (ditetradec-7-enoyl, n-C14:1) -> H+ + Phosphate + Phosphatidylglycerol (ditetradec-7-enoyl, n-C14:1) in the cytosol. phosphatidylglycerol phosphate phosphatase periplasm n C14 1 (EC 3.1.3.27), encoded by Shewanella_baltica_S15_bc12__testmultiplegenomes.RAST.CDS.1164 or Shewanella_baltica_S15_bc12__testmultiplegenomes.RAST.CDS.359.
- Glycerol 3-phosphate + CDP-1,2-dihexadecanoylglycerol <-> CMP + Phosphatidylglycerophosphate (dihexadecanoyl, n-C16:0) in the cytosol. Phosphatidylglycerol synthase n C16 0 (EC 2.7.8.5), encoded by Shewanella_baltica_S15_bc12__testmultiplegenomes.RAST.CDS.2675.
- H2O + Phosphatidylglycerophosphate (dihexadecanoyl, n-C16:0) -> H+ + Phosphate + Phosphatidylglycerol (dihexadecanoyl, n-C16:0) in the cytosol. phosphatidylglycerol phosphate phosphatase periplasm n C16 0 (EC 3.1.3.27), encoded by Shewanella_baltica_S15_bc12__testmultiplegenomes.RAST.CDS.1164 or Shewanella_baltica_S15_bc12__testmultiplegenomes.RAST.CDS.359.
- Phosphatidylglycerol (dihexadecanoyl, n-C16:0) + alipp <-> H+ + 2-Acyl-sn-glycero-3-phosphoglycerol (n-C16:0) + lipp in the cytosol. apolipoprotein N acyltransferase phosphatidylglycerol periplasm, encoded by Shewanella_baltica_S15_bc12__testmultiplegenomes.RAST.CDS.1050.
- ATP + Hexadecanoate (n-C16:0) + 2-Acyl-sn-glycero-3-phosphoglycerol (n-C16:0) -> H+ + Diphosphate + AMP + Phosphatidylglycerol (dihexadecanoyl, n-C16:0) in the cytosol. 2 acyl glycerophospho glycerol acyltransferase n C16 0 (EC 2.3.1.40), encoded by Shewanella_baltica_S15_bc12__testmultiplegenomes.RAST.CDS.182.
- H2O + 2-Acyl-sn-glycero-3-phosphoglycerol (n-C16:0) <-> H+ + Hexadecanoate (n-C16:0) + Glycerophosphoglycerol in the cytosol. Lysophospholipase L2 2 acylglycerophosphoglycerol n C16 0 (EC 3.1.1.5), encoded by Shewanella_baltica_S15_bc12__testmultiplegenomes.RAST.CDS.4694.
- H2O + 1-Acyl-sn-glycero-3-phosphoglycerol (n-C14:0) <-> H+ + Tetradecanoate (n-C14:0) + Glycerophosphoglycerol in the cytosol. Lysophospholipase L1 2 acylglycerophosphoglycerol n C14 0 periplasm (EC 3.1.1.5), encoded by Shewanella_baltica_S15_bc12__testmultiplegenomes.RAST.CDS.4694.
- H2O + 1-Acyl-sn-glycero-3-phosphoglycerol (n-C14:1) <-> H+ + Tetradecenoate (n-C14:1) + Glycerophosphoglycerol in the cytosol. Lysophospholipase L1 2 acylglycerophosphoglycerol n C14 1 periplasm (EC 3.1.1.5), encoded by Shewanella_baltica_S15_bc12__testmultiplegenomes.RAST.CDS.4694.
- H2O + 1-Acyl-sn-glycero-3-phosphoglycerol (n-C16:0) <-> H+ + Hexadecanoate (n-C16:0) + Glycerophosphoglycerol in the cytosol. Lysophospholipase L1 2 acylglycerophosphoglycerol n C16 0 periplasm (EC 3.1.1.5), encoded by Shewanella_baltica_S15_bc12__testmultiplegenomes.RAST.CDS.4694.
- H2O + 1-Acyl-sn-glycero-3-phosphoglycerol (n-C16:1) <-> H+ + Hexadecenoate (n-C16:1) + Glycerophosphoglycerol in the cytosol. Lysophospholipase L1 2 acylglycerophosphoglycerol n C16 1 periplasm (EC 3.1.1.5), encoded by Shewanella_baltica_S15_bc12__testmultiplegenomes.RAST.CDS.4694.
- H2O + 1-Acyl-sn-glycero-3-phosphoglycerol (n-C18:0) <-> H+ + Octadecanoate (n-C18:0) + Glycerophosphoglycerol in the cytosol. Lysophospholipase L1 2 acylglycerophosphoglycerol n C18 0 periplasm (EC 3.1.1.5), encoded by Shewanella_baltica_S15_bc12__testmultiplegenomes.RAST.CDS.4694.
- H2O + 1-Acyl-sn-glycero-3-phosphoglycerol (n-C18:1) <-> H+ + Octadecenoate (n-C18:1) + Glycerophosphoglycerol in the cytosol. Lysophospholipase L1 2 acylglycerophosphoglycerol n C18 1 periplasm (EC 3.1.1.5), encoded by Shewanella_baltica_S15_bc12__testmultiplegenomes.RAST.CDS.4694.
- H2O + 2-Acyl-sn-glycero-3-phosphoglycerol (n-C14:0) <-> H+ + Tetradecanoate (n-C14:0) + Glycerophosphoglycerol in the cytosol. Lysophospholipase L2 2 acylglycerophosphoglycerol n C14 0 (EC 3.1.1.5), encoded by Shewanella_baltica_S15_bc12__testmultiplegenomes.RAST.CDS.4694.
- H2O + 2-Acyl-sn-glycero-3-phosphoglycerol (n-C16:1) <-> H+ + Hexadecenoate (n-C16:1) + Glycerophosphoglycerol in the cytosol. Lysophospholipase L2 2 acylglycerophosphoglycerol n C16 1 (EC 3.1.1.5), encoded by Shewanella_baltica_S15_bc12__testmultiplegenomes.RAST.CDS.4694.
- H2O + 2-Acyl-sn-glycero-3-phosphoglycerol (n-C18:0) <-> H+ + Octadecanoate (n-C18:0) + Glycerophosphoglycerol in the cytosol. Lysophospholipase L2 2 acylglycerophosphoglycerol n C18 0 (EC 3.1.1.5), encoded by Shewanella_baltica_S15_bc12__testmultiplegenomes.RAST.CDS.4694.
- H2O + 2-Acyl-sn-glycero-3-phosphoglycerol (n-C18:1) <-> H+ + Octadecenoate (n-C18:1) + Glycerophosphoglycerol in the cytosol. Lysophospholipase L2 2 acylglycerophosphoglycerol n C18 1 (EC 3.1.1.5), encoded by Shewanella_baltica_S15_bc12__testmultiplegenomes.RAST.CDS.4694.
- ATP + Octadecenoate (n-C18:1) + 2-Acyl-sn-glycero-3-phosphoethanolamine (n-C18:1) -> H+ + Diphosphate + AMP + Phosphatidylethanolamine (dioctadec-11-enoyl, n-C18:1) in the cytosol. 2 acyl glycerophospho ethanolamine acyltransferase n C18 1 (EC 2.3.1.40), encoded by Shewanella_baltica_S15_bc12__testmultiplegenomes.RAST.CDS.182.
- ATP + Octadecenoate (n-C18:1) + 2-Acyl-sn-glycero-3-phosphoglycerol (n-C18:1) -> H+ + Diphosphate + AMP + Phosphatidylglycerol (dioctadec-11-enoyl, n-C18:1) in the cytosol. 2 acyl glycerophospho glycerol acyltransferase n C18 1 (EC 2.3.1.40), encoded by Shewanella_baltica_S15_bc12__testmultiplegenomes.RAST.CDS.182.
- H2O + 2-Acyl-sn-glycero-3-phosphoethanolamine (n-C18:1) <-> H+ + Sn-Glycero-3-phosphoethanolamine + Octadecenoate (n-C18:1) in the cytosol. Lysophospholipase L2 2 acylglycerophosphoethanolamine n C18 1 (EC 3.1.1.5), encoded by Shewanella_baltica_S15_bc12__testmultiplegenomes.RAST.CDS.4694.
- H2O + 1-Acyl-sn-glycero-3-phosphoethanolamine (n-C14:0) <-> H+ + Sn-Glycero-3-phosphoethanolamine + Tetradecanoate (n-C14:0) in the cytosol. Lysophospholipase L1 2 acylglycerophosphoethanolamine n C14 0 periplasm (EC 3.1.1.5), encoded by Shewanella_baltica_S15_bc12__testmultiplegenomes.RAST.CDS.4694.
- H2O + 1-Acyl-sn-glycero-3-phosphoethanolamine (n-C14:1) <-> H+ + Sn-Glycero-3-phosphoethanolamine + Tetradecenoate (n-C14:1) in the cytosol. Lysophospholipase L1 2 acylglycerophosphoethanolamine n C14 1 periplasm (EC 3.1.1.5), encoded by Shewanella_baltica_S15_bc12__testmultiplegenomes.RAST.CDS.4694.
- H2O + 1-Acyl-sn-glycero-3-phosphoethanolamine (n-C16:0) <-> H+ + Hexadecanoate (n-C16:0) + Sn-Glycero-3-phosphoethanolamine in the cytosol. Lysophospholipase L1 2 acylglycerophosphoethanolamine n C16 0 periplasm (EC 3.1.1.5), encoded by Shewanella_baltica_S15_bc12__testmultiplegenomes.RAST.CDS.4694.
- H2O + 1-Acyl-sn-glycero-3-phosphoethanolamine (n-C16:1) <-> H+ + Sn-Glycero-3-phosphoethanolamine + Hexadecenoate (n-C16:1) in the cytosol. Lysophospholipase L1 2 acylglycerophosphoethanolamine n C16 1 periplasm (EC 3.1.1.5), encoded by Shewanella_baltica_S15_bc12__testmultiplegenomes.RAST.CDS.4694.
- H2O + 2-Acyl-sn-glycero-3-phosphoethanolamine (n-C14:0) <-> H+ + Sn-Glycero-3-phosphoethanolamine + Tetradecanoate (n-C14:0) in the cytosol. Lysophospholipase L2 2 acylglycerophosphoethanolamine n C14 0 (EC 3.1.1.5), encoded by Shewanella_baltica_S15_bc12__testmultiplegenomes.RAST.CDS.4694.
- H2O + 2-Acyl-sn-glycero-3-phosphoethanolamine (n-C16:0) <-> H+ + Hexadecanoate (n-C16:0) + Sn-Glycero-3-phosphoethanolamine in the cytosol. Lysophospholipase L2 2 acylglycerophosphoethanolamine n C16 0 (EC 3.1.1.5), encoded by Shewanella_baltica_S15_bc12__testmultiplegenomes.RAST.CDS.4694.
- H2O + 2-Acyl-sn-glycero-3-phosphoethanolamine (n-C16:1) <-> H+ + Sn-Glycero-3-phosphoethanolamine + Hexadecenoate (n-C16:1) in the cytosol. Lysophospholipase L2 2 acylglycerophosphoethanolamine n C16 1 (EC 3.1.1.5), encoded by Shewanella_baltica_S15_bc12__testmultiplegenomes.RAST.CDS.4694.
- H2O + 2-Acyl-sn-glycero-3-phosphoethanolamine (n-C18:0) <-> H+ + Sn-Glycero-3-phosphoethanolamine + Octadecanoate (n-C18:0) in the cytosol. Lysophospholipase L2 2 acylglycerophosphoethanolamine n C18 0 (EC 3.1.1.5), encoded by Shewanella_baltica_S15_bc12__testmultiplegenomes.RAST.CDS.4694.
- ATP + Octadecanoate (n-C18:0) + 2-Acyl-sn-glycero-3-phosphoethanolamine (n-C18:0) -> H+ + Diphosphate + AMP + Phosphatidylethanolamine (dioctadecanoyl, n-C18:0) in the cytosol. 2 acyl glycerophospho ethanolamine acyltransferase n C18 0 (EC 2.3.1.40), encoded by Shewanella_baltica_S15_bc12__testmultiplegenomes.RAST.CDS.182.
- ATP + Octadecanoate (n-C18:0) + 2-Acyl-sn-glycero-3-phosphoglycerol (n-C18:0) -> H+ + Diphosphate + AMP + Phosphatidylglycerol (dioctadecanoyl, n-C18:0) in the cytosol. 2 acyl glycerophospho glycerol acyltransferase n C18 0 (EC 2.3.1.40), encoded by Shewanella_baltica_S15_bc12__testmultiplegenomes.RAST.CDS.182.
- H2O + 1,2-dioctadecanoyl-sn-glycerol 3-phosphate <-> H+ + Octadecanoate (n-C18:0) + 2-octadecanoyl-sn-glycerol 3-phosphate in the cytosol. Phospholipase A1 phosphatidate n C18 0 periplasm (EC 3.1.1.32), encoded by Shewanella_baltica_S15_bc12__testmultiplegenomes.RAST.CDS.3592.
- ATP + Hexadecenoate (n-C16:1) + 2-Acyl-sn-glycero-3-phosphoglycerol (n-C16:1) -> H+ + Diphosphate + AMP + Phosphatidylglycerol (dihexadec-9-enoyl, n-C16:1) in the cytosol. 2 acyl glycerophospho glycerol acyltransferase n C16 1 (EC 2.3.1.40), encoded by Shewanella_baltica_S15_bc12__testmultiplegenomes.RAST.CDS.182.
- ATP + Coenzyme A + Hexadecenoate (n-C16:1) -> Diphosphate + AMP + Hexadecenoyl-CoA (n-C16:1CoA) in the cytosol. fatty acid CoA ligase hexadecenoate peroxisomal, encoded by Shewanella_baltica_S15_bc12__testmultiplegenomes.RAST.CDS.81 or Shewanella_baltica_S15_bc12__testmultiplegenomes.RAST.CDS.3488 or Shewanella_baltica_S15_bc12__testmultiplegenomes.RAST.CDS.2726 or Shewanella_baltica_S15_bc12__testmultiplegenomes.RAST.CDS.4296 or Shewanella_baltica_S15_bc12__testmultiplegenomes.RAST.CDS.1971.
- ATP + Hexadecanoate (n-C16:0) + 2-Acyl-sn-glycero-3-phosphoethanolamine (n-C16:0) -> H+ + Diphosphate + AMP + Phosphatidylethanolamine (dihexadecanoyl, n-C16:0) in the cytosol. 2 acyl glycerophospho ethanolamine acyltransferase n C16 0 (EC 2.3.1.40), encoded by Shewanella_baltica_S15_bc12__testmultiplegenomes.RAST.CDS.182.
- Phosphatidylethanolamine (dihexadecanoyl, n-C16:0) + alipp <-> H+ + 2-Acyl-sn-glycero-3-phosphoethanolamine (n-C16:0) + lipp in the cytosol. apolipoprotein N acyltransferase phosphatidylethanolamine periplasm, encoded by Shewanella_baltica_S15_bc12__testmultiplegenomes.RAST.CDS.1050.
- ATP + Tetradecenoate (n-C14:1) + 2-Acyl-sn-glycero-3-phosphoethanolamine (n-C14:1) -> H+ + Diphosphate + AMP + Phosphatidylethanolamine (ditetradec-7-enoyl, n-C14:1) in the cytosol. 2 acyl glycerophospho ethanolamine acyltransferase n C14 1 (EC 2.3.1.40), encoded by Shewanella_baltica_S15_bc12__testmultiplegenomes.RAST.CDS.182.
- ATP + Coenzyme A + Octadecenoate (n-C18:1) -> Diphosphate + AMP + Octadecenoyl-CoA (n-C18:1CoA) in the cytosol. fatty acid CoA ligase octadecenoate, encoded by Shewanella_baltica_S15_bc12__testmultiplegenomes.RAST.CDS.81 or Shewanella_baltica_S15_bc12__testmultiplegenomes.RAST.CDS.2726 or Shewanella_baltica_S15_bc12__testmultiplegenomes.RAST.CDS.3488 or Shewanella_baltica_S15_bc12__testmultiplegenomes.RAST.CDS.1971 or Shewanella_baltica_S15_bc12__testmultiplegenomes.RAST.CDS.4296.
- Glycerol 3-phosphate + CDP-1,2-dihexadec-9-enoylglycerol <-> CMP + Phosphatidylglycerophosphate (dihexadec-9-enoyl, n-C16:1) in the cytosol. Phosphatidylglycerol synthase n C16 1 (EC 2.7.8.5), encoded by Shewanella_baltica_S15_bc12__testmultiplegenomes.RAST.CDS.2675.
- H2O + Phosphatidylglycerophosphate (dihexadec-9-enoyl, n-C16:1) -> H+ + Phosphate + Phosphatidylglycerol (dihexadec-9-enoyl, n-C16:1) in the cytosol. phosphatidylglycerol phosphate phosphatase periplasm n C16 1 (EC 3.1.3.27), encoded by Shewanella_baltica_S15_bc12__testmultiplegenomes.RAST.CDS.1164 or Shewanella_baltica_S15_bc12__testmultiplegenomes.RAST.CDS.359.
- Glycerol 3-phosphate + CDP-1,2-dioctadecanoylglycerol <-> CMP + Phosphatidylglycerophosphate (dioctadecanoyl, n-C18:0) in the cytosol. Phosphatidylglycerol synthase n C18 0 (EC 2.7.8.5), encoded by Shewanella_baltica_S15_bc12__testmultiplegenomes.RAST.CDS.2675.
- H2O + Phosphatidylglycerophosphate (dioctadecanoyl, n-C18:0) -> H+ + Phosphate + Phosphatidylglycerol (dioctadecanoyl, n-C18:0) in the cytosol. phosphatidylglycerol phosphate phosphatase periplasm n C18 0 (EC 3.1.3.27), encoded by Shewanella_baltica_S15_bc12__testmultiplegenomes.RAST.CDS.1164 or Shewanella_baltica_S15_bc12__testmultiplegenomes.RAST.CDS.359.
- H+ + Glycerol 3-phosphate + Palmitoyl-CoA (n-C16:0CoA) -> Coenzyme A + 1-hexadecanoyl-sn-glycerol 3-phosphate in the cytosol. glycerol 3 phosphate acyl coa acyltransferase 16 0 (EC 2.3.1.15), encoded by Shewanella_baltica_S15_bc12__testmultiplegenomes.RAST.CDS.4513.
- Glycerol 3-phosphate + Tetradecanoyl-CoA (n-C14:0CoA) -> Coenzyme A + 1-tetradecanoyl-sn-glycerol 3-phosphate in the cytosol. myristoyl glycerol 3 phosphate O acyltransferase (EC 2.3.1.15), encoded by Shewanella_baltica_S15_bc12__testmultiplegenomes.RAST.CDS.4513.
- Glycerol 3-phosphate + cdpdihpdecg <-> CMP + pgpi17 in the cytosol. isoheptadecanoyl CDPdiacylglycerol sn glycerol 3 phosphate 3 phosphatidyltransferase (EC 2.7.8.5), encoded by Shewanella_baltica_S15_bc12__testmultiplegenomes.RAST.CDS.2675.
- H2O + pgpi17 -> H+ + Phosphate + pgi17 in the cytosol. isoheptadecanoyl Phosphatidylglycerophosphate phosphohydrolase (EC 3.1.3.27), encoded by Shewanella_baltica_S15_bc12__testmultiplegenomes.RAST.CDS.1164 or Shewanella_baltica_S15_bc12__testmultiplegenomes.RAST.CDS.359.
- Glycerol 3-phosphate + cdpdaihpdecg <-> CMP + pgpai17 in the cytosol. anteisoheptadecanoyl CDPdiacylglycerol sn glycerol 3 phosphate 3 phosphatidyltransferase (EC 2.7.8.5), encoded by Shewanella_baltica_S15_bc12__testmultiplegenomes.RAST.CDS.2675.
- H2O + pgpai17 -> H+ + Phosphate + pgai17 in the cytosol. anteisoheptadecanoyl Phosphatidylglycerophosphate phosphohydrolase (EC 3.1.3.27), encoded by Shewanella_baltica_S15_bc12__testmultiplegenomes.RAST.CDS.1164 or Shewanella_baltica_S15_bc12__testmultiplegenomes.RAST.CDS.359.
- Glycerol 3-phosphate + cdpditdecg <-> CMP + pgpi14 in the cytosol. isotetradecanoyl CDPdiacylglycerol sn glycerol 3 phosphate 3 phosphatidyltransferase (EC 2.7.8.5), encoded by Shewanella_baltica_S15_bc12__testmultiplegenomes.RAST.CDS.2675.
- H2O + pgpi14 -> H+ + Phosphate + pgi14 in the cytosol. isotetradecanoyl Phosphatidylglycerophosphate phosphohydrolase (EC 3.1.3.27), encoded by Shewanella_baltica_S15_bc12__testmultiplegenomes.RAST.CDS.1164 or Shewanella_baltica_S15_bc12__testmultiplegenomes.RAST.CDS.359.
- Glycerol 3-phosphate + cdpdipdecg <-> CMP + pgpi15 in the cytosol. isopentadecanoyl CDPdiacylglycerol sn glycerol 3 phosphate 3 phosphatidyltransferase (EC 2.7.8.5), encoded by Shewanella_baltica_S15_bc12__testmultiplegenomes.RAST.CDS.2675.
- H2O + pgpi15 -> H+ + Phosphate + pgi15 in the cytosol. isopentadecanoyl Phosphatidylglycerophosphate phosphohydrolase (EC 3.1.3.27), encoded by Shewanella_baltica_S15_bc12__testmultiplegenomes.RAST.CDS.1164 or Shewanella_baltica_S15_bc12__testmultiplegenomes.RAST.CDS.359.
- Glycerol 3-phosphate + cdpdaipdecg <-> CMP + pgpai15 in the cytosol. anteisopentadecanoyl CDPdiacylglycerol sn glycerol 3 phosphate 3 phosphatidyltransferase (EC 2.7.8.5), encoded by Shewanella_baltica_S15_bc12__testmultiplegenomes.RAST.CDS.2675.
- H2O + pgpai15 -> H+ + Phosphate + pgai15 in the cytosol. anteisopentadecanoyl Phosphatidylglycerophosphate phosphohydrolase (EC 3.1.3.27), encoded by Shewanella_baltica_S15_bc12__testmultiplegenomes.RAST.CDS.1164 or Shewanella_baltica_S15_bc12__testmultiplegenomes.RAST.CDS.359.
- Glycerol 3-phosphate + cdpdihdecg <-> CMP + pgpi16 in the cytosol. isohexadecanoyl CDPdiacylglycerol sn glycerol 3 phosphate 3 phosphatidyltransferase (EC 2.7.8.5), encoded by Shewanella_baltica_S15_bc12__testmultiplegenomes.RAST.CDS.2675.
- H2O + pgpi16 -> H+ + Phosphate + pgi16 in the cytosol. isohexadecanoyl Phosphatidylglycerophosphate phosphohydrolase (EC 3.1.3.27), encoded by Shewanella_baltica_S15_bc12__testmultiplegenomes.RAST.CDS.1164 or Shewanella_baltica_S15_bc12__testmultiplegenomes.RAST.CDS.359.